AGORA 1.03 Enterococcus cecorum DSM 20682 = ATCC 43198: Squalene and cholesterol synthesis
Organism: Enterococcus cecorum DSM 20682 = ATCC 43198
6 reactions and 7 genes.

1. Hydroxymethylglutaryl CoA reductase (ir)
   2 proton + Hydroxymethylglutaryl-CoA + 2 Nicotinamide adenine dinucleotide - reduced => Coenzyme A + (R)-mevalonate + 2 Nicotinamide adenine dinucleotide  (cytosol)
   Genes: g.29600.CDS.2183

2. Mevalonate Kinase (ATP) Cytosol
   ATP + (R)-mevalonate => (R)-5-phosphonatomevalonate(3-) + ADP + proton  (cytosol)
   Genes: g.29600.CDS.1634 or g.29600.CDS.1343

3. Phosphomevalonate Kinase, Cytosol
   (R)-5-phosphonatomevalonate(3-) + ATP => (R)-5-Diphosphomevalonate + ADP  (cytosol)
   Genes: g.29600.CDS.1262

4. Diphosphomevalonate Decarboxylase, Cytosol
   (R)-5-Diphosphomevalonate + ATP => ADP + carbon dioxide + Isopentenyl diphosphate + hydrogenphosphate  (cytosol)
   Genes: g.29600.CDS.1246

5. Isopentenyl-Diphosphate D-Isomerase, EC 5.3.3.2
   Isopentenyl diphosphate <=> Dimethylallyl diphosphate  (cytosol)
   Genes: g.29600.CDS.1535

6. Hydroxymethylglutaryl CoA synthase, EC 2.3.3.10
   Coenzyme A + proton + Hydroxymethylglutaryl-CoA <=> Acetoacetyl-CoA + Acetyl-CoA + Water  (cytosol)
   Genes: g.29600.CDS.2339

Genes: g.29600.CDS.1246, g.29600.CDS.2183, g.29600.CDS.2339, g.29600.CDS.1535, g.29600.CDS.1634, g.29600.CDS.1343, g.29600.CDS.1262